Pathway: Cationic antimicrobial peptide (CAMP) resistance - Prochlorococcus marinus subsp. pastoris CCMP1986
KEGG pathway pmm01503
Organism: Prochlorococcus marinus subsp. pastoris CCMP1986 (Prokaryotes > Bacteria > Cyanobacteriota > Prochlorococcus)
The steps and any description are KEGG's general ones. This genome's genes are matched to them by orthology.
Class: Human Diseases > Drug resistance: antimicrobial

Interactions and regulation (reference wiring, genes placed by orthology):
- lpxA activates KDO2-lipid A.

Genes:
- PMM0616: Cell wall hydrolase/autolysin [K01448; EC 3.5.1.28]
- lpxA (PMM1335): UDP-N-acetylglucosamine acyltransferase [K00677; EC 2.3.1.129]
